Vibrio_cholerae_O395_SEED_model (yw595/SEED): Isoprenoid Biosynthesis
Organism: Vibrio cholerae O395
3 reactions and 2 genes.

- NADH + H+ + 2-C-methyl-D-erythritol2-4-cyclodiphosphate -> H2O + NAD + 1-Hydroxy-2-methyl-2-butenyl 4-diphosphate in the cytosol. MECDPDH, encoded by peg.1113.
- NADH + H+ + 1-Hydroxy-2-methyl-2-butenyl 4-diphosphate -> H2O + NAD + Isopentenyldiphosphate in the cytosol. 1-hydroxy-2-methyl-2-(E)-butenyl 4-diphosphate reductase (ipdp) (EC 1.17.1.2), encoded by peg.1053.
- NADH + H+ + 1-Hydroxy-2-methyl-2-butenyl 4-diphosphate -> H2O + NAD + DMAPP in the cytosol. 1-hydroxy-2-methyl-2-(E)-butenyl 4-diphosphate reductase (dmpp) (EC 1.17.1.2), encoded by peg.1053.

Genes: peg.1053, peg.1113